Gut microbiome atlas model msp_0733: D-Glutamine and D-glutamate metabolism
Organism: Roseburia sp. CAG:471 (metagenomic species pangenome msp_0733)
3 reactions.
The model file names no subsystems; reactions are grouped by the subsystem or pathway that their identifiers have in BiGG, VMH, KEGG or MetaCyc, so a group may be only a fragment of its pathway.

1. L-Glutamate racemase, EC 5.1.1.3
   L-Glutamate <=> D-Glutamate  (cytosol)

2. UDP-N-acetylmuramoyl-L-alanine:D-glutamate ligase(ADP-forming), EC 6.3.2.9
   ATP + D-Glutamate + UDP-N-acetylmuramoyl-L-alanine => ADP + Phosphate + H+ + UDP-N-acetylmuramoyl-L-alanyl-D-glutamate  (cytosol)

3. UDP-N-acetylmuramate:L-alanine ligase (ADP-forming), EC 6.3.2.8
   ATP + L-Alanine + UDP-MurNAc => ADP + Phosphate + H+ + UDP-N-acetylmuramoyl-L-alanine  (cytosol)